One subsystem of mcadre_results (LewisLabUCSD/iCHO3K), a genome-scale metabolic model of Homo sapiens: 24 reactions.

- ATP [cytosol] ⇌ ATP [nucleus]. ATP diffusion in nucleus, no gene assigned.
- Biocytin [cytosol] ⇌ Biocytin [nucleus]. biocytin transport, nuclear, no gene assigned.
- Biotin [cytosol] ⇌ Biotin [nucleus]. Biotin transport, nuclear, no gene assigned.
- dIDP [cytosol] ⇌ dIDP [nucleus]. dIDP nuclear transport, no gene assigned.
- dITP [cytosol] ⇌ dITP [nucleus]. dITP nuclear transport, no gene assigned.
- Deamino-NAD+ [cytosol] ⇌ Deamino-NAD+ [nucleus]. dNAD transport, nuclear trhough pore, no gene assigned.
- dTDP [cytosol] ⇌ dTDP [nucleus]. dTDP nuclear transport, no gene assigned.
- dTTP [cytosol] ⇌ dTTP [nucleus]. dTTP diffusion in nucleus, no gene assigned.
- dUDP [cytosol] ⇌ dUDP [nucleus]. dUDP nuclear transport, no gene assigned.
- dUMP [cytosol] ⇌ dUMP [nucleus]. dUMP nuclear transport, no gene assigned.
- Hydrogen peroxide [cytosol] ⇌ Hydrogen peroxide [nucleus]. hydrogen peroxide nuclear transport, no gene assigned.
- H2O [nucleus] ⇌ H2O [cytosol]. H2O transport, nuclear, no gene assigned.
- IDP [cytosol] ⇌ IDP [nucleus]. IDP nuclear transport, no gene assigned.
- ITP [cytosol] ⇌ ITP [nucleus]. ITP nuclear transport, no gene assigned.
- L-Lysine [cytosol] ⇌ L-Lysine [nucleus]. L-lysine transport, nuclear, no gene assigned.
- 1D-myo-Inositol 1-phosphate [cytosol] ⇌ 1D-myo-Inositol 1-phosphate [nucleus]. inositol 1-phosphate nuclear transport (diffusion), no gene assigned.
- Nicotinamide adenine dinucleotide [nucleus] ⇌ Nicotinamide adenine dinucleotide [cytosol]. NAD transport, nuclear through pores, no gene assigned.
- Nicotinate D-ribonucleotide [cytosol] ⇌ Nicotinate D-ribonucleotide [nucleus]. NICRNT transport, nuclear trhough pore, no gene assigned.
- NMN [cytosol] ⇌ NMN [nucleus]. NMN transport, nuclear trhough pore, no gene assigned.
- Superoxide anion [cytosol] ⇌ Superoxide anion [nucleus]. superoxide anion transport via diffusion (nucleus), no gene assigned.
- O2 [cytosol] ⇌ O2 [nucleus]. O2 nuclear transport, no gene assigned.
- phosphatidylinositol 4,5-bisphosphate (Homo sapiens) [cytosol] ⇌ phosphatidylinositol 4,5-bisphosphate (Homo sapiens) [nucleus]. phosphatidylinositol 4,5-bisphosphate nuclear transport (diffusion), no gene assigned.
- phosphatidic acid (homo sapiens) [cytosol] ⇌ phosphatidic acid (homo sapiens) [nucleus]. phosphatidate transport, nuclear, no gene assigned.
- Phosphate [nucleus] ⇌ Phosphate [cytosol]. phosphate transport, nuclear, no gene assigned.

Subsystem: Transport, Nuclear